One subsystem of AAA028I14 (celawson87/reverseEcology), a genome-scale metabolic model of an organism or community that the file does not name: 6 reactions and 4 genes.
The model file names no subsystems; reactions are grouped by the subsystem or pathway that their identifiers have in BiGG, VMH, KEGG or MetaCyc, so a group may be only a fragment of its pathway.

1. phosphopantothenate-cysteine ligase, EC 6.3.2.5
   L-Cysteine + CTP + 4-phosphopantothenate -> CMP + PPi + (R)-4'-Phosphopantothenoyl-L-cysteine  (cytosol)
   Genes: AAA028I14_CDS_1178

2. N-[(R)-4'-Phosphopantothenoyl]-L-cysteine carboxy-lyase, EC 4.1.1.36
   (R)-4'-Phosphopantothenoyl-L-cysteine + H+ -> CO2 + Phosphopantetheine  (cytosol)
   Genes: AAA028I14_CDS_1178 and AAA028I14_CDS_1178

3. ATP:pantetheine-4'-phosphate adenylyltransferase, EC 2.7.7.3
   Phosphopantetheine + ATP <-> Dephospho-CoA + PPi  (cytosol)
   Genes: AAA028I14_CDS_1356

4. ATP:dephospho-CoA 3'-phosphotransferase, EC 2.7.1.24
   Dephospho-CoA + ATP -> CoA + ADP  (cytosol)
   Genes: AAA028I14_CDS_1122

5. 5,10-Methylenetetrahydrofolate:3-methyl-2-oxobutanoate, EC 2.1.2.11
   5-10-Methylenetetrahydrofolate + 3-Methyl-2-oxobutanoate + H2O <-> 2-Dehydropantoate + Tetrahydrofolate  (cytosol)
   Genes: AAA028I14_CDS_833

6. 4 Phosphopantothenate L cysteine ligase, EC 6.3.2.5, 6.3.2.51
   L-Cysteine + 4-phosphopantothenate + ATP -> AMP + PPi + (R)-4'-Phosphopantothenoyl-L-cysteine  (cytosol)
   Genes: AAA028I14_CDS_1178

Genes: AAA028I14_CDS_1122, AAA028I14_CDS_1178, AAA028I14_CDS_833, AAA028I14_CDS_1356

Subsystem: Pantothenate and CoA biosynthesis